# Exopolysaccharide biosynthesis - Brucella canis SVA13
KEGG pathway bcas00543
Organism: Brucella canis SVA13 (Prokaryotes > Bacteria > Alphaproteobacteria > Brucella)
The steps and any description are KEGG's general ones. This genome's genes are matched to them by orthology.
Class: Metabolism > Glycan biosynthesis and metabolism

## Genes
  DA85_12515: acetyltransferase [K03818; EC 2.3.1.-]
  DA85_12540: phospho-N-acetylmuramoyl-pentapeptide-transferase [K02851; EC 2.7.8.33, 2.7.8.35]
  DA85_06045: serine acetyltransferase [K00640; EC 2.3.1.30]
